One subsystem of AGORA2 Campylobacter coli 1098, a genome-scale metabolic model of Campylobacter coli 1098, version 2.01: 4 reactions and 2 genes.

reaction | equation | compartment | EC | gene rule | PMID
Coniferyl aldehyde:NADP oxidoreductase | Coniferaldehyde + H2O + NADP+ <-> Ferulate + 2 H+ + NADPH | cytosol | - | CCO23_RS05255 or WP_002776103.1 | -
Coniferyl aldehyde:NAD oxidoreductase | Coniferaldehyde + H2O + NAD+ <-> Ferulate + 2 H+ + NADH | cytosol | - | WP_002776103.1 or CCO23_RS05255 | -
sinapoyl aldehyde:NADP oxidoreductase | H2O + NADP+ + Sinapaldehyde <-> 2 H+ + NADPH + Sinapate | cytosol | - | CCO23_RS05255 or WP_002776103.1 | -
sinapoyl aldehyde:NAD oxidoreductase | H2O + NAD+ + Sinapaldehyde <-> 2 H+ + NADH + Sinapate | cytosol | - | CCO23_RS05255 or WP_002776103.1 | -

Subsystem: Phenylpropanoid biosynthesis